One subsystem of Path2Models BMID000000140974, a genome-scale metabolic model of Nitrosomonas eutropha (strain C91): 3 reactions and 3 genes.
The model assigns no subsystems; reactions are grouped by the KEGG pathway of their KEGG reaction, so a group may be only a fragment of its pathway. Arrows are two-way because the pipeline did not curate directions.

reaction | equation | compartment | EC | gene rule | PMID
4-cresol:acceptor oxidoreductase (methyl-hydroxylating) | 4 reduced ferredoxin + 4-hydroxybenzaldehyde <=> 4 oxidized ferredoxin + H2O + 4-methylphenol | intracellular | 1.17.99.1 | Neut_1656 | -
Toluene,NADPH:oxogen oxidoreductase (3-hydroxylating) | H2O + 3-phenylphenol + NADP(+) <=> H(+) + dioxygen + NADPH + toluene | intracellular | 1.14.13.- | Neut_0286 | -
4-hydroxybenzaldehyde:NAD+ oxidoreductase | H2O + 4-hydroxybenzaldehyde + NAD(+) <=> 2 H(+) + NADH(2-) + 4-hydroxybenzoate | intracellular | 1.17.1.4, 1.2.1.28, 1.2.1.64, 1.2.1.67 | MetaCyc_GHT6_2632_MONOMER | -

Subsystem: Toluene degradation